Pentose and glucuronate interconversions in Pseudoxanthomonas suwonensis 11-1
Subsystem of KBase model GCF_000185965.1, a genome-scale metabolic model of Pseudoxanthomonas suwonensis 11-1. It holds 7 reactions and 6 genes.
The model file names no subsystems; reactions are grouped by the subsystem or pathway that their identifiers have in BiGG, VMH, KEGG or MetaCyc, so a group may be only a fragment of its pathway.

1. D-xylose aldose-ketose-isomerase, EC 5.3.1.5
   Xylose <-> D-Lyxulose  (cytosol)
   Genes: PSESU_RS14635
   KEGG R01432

2. ATP:D-xylulose 5-phosphotransferase, EC 2.7.1.17
   ATP + D-Lyxulose <-> ADP + H+ + D-Xylulose5-phosphate  (cytosol)
   Genes: PSESU_RS14640
   KEGG R01639

3. UTP:alpha-D-glucose-1-phosphate uridylyltransferase, EC 2.7.7.9
   UTP + Glucose-1-phosphate <-> PPi + UDP-glucose  (cytosol)
   Genes: PSESU_RS07025
   KEGG R00289

4. D-Galacturonate aldose-ketose-isomerase, EC 5.3.1.12
   D-Galacturonate <-> D-Tagaturonate  (cytosol)
   Genes: PSESU_RS14540
   KEGG R01983

5. 2,5-dioxopentanoate:NADP+ 5-oxidoreductase, EC 1.2.1.26, 1.2.1.3
   H2O + NADP + 2,5-Dioxopentanoate -> NADPH + 2-Oxoglutarate + 2 H+  (cytosol)
   Genes: PSESU_RS14585
   KEGG R00264

6. D-Mannonate:NAD+ 5-oxidoreductase, EC 1.1.1.57
   NAD + D-Mannonate <-> NADH + H+ + D-Fructuronate  (cytosol)
   Genes: PSESU_RS14595
   KEGG R02454

7. D-glucuronate aldose-ketose-isomerase, EC 5.3.1.12
   Glucuronate <-> D-Fructuronate  (cytosol)
   Genes: PSESU_RS14540
   KEGG R01482

Genes: PSESU_RS14640, PSESU_RS14635, PSESU_RS07025, PSESU_RS14540, PSESU_RS14585, PSESU_RS14595